Styrene degradation - Salmonella enterica subsp. enterica serovar Thompson
KEGG pathway sene00643
Organism: Salmonella enterica subsp. enterica serovar Thompson (Prokaryotes > Bacteria > Enterobacteria > Salmonella)
Projected from a reference pathway through KEGG orthologs, so not all of it need apply to this organism.
Class: Metabolism > Xenobiotics biodegradation and metabolism

## Reactions
  4-Maleylacetoacetate <=> 4-Fumarylacetoacetate (R03181, EC 5.2.1.2). Catalysed by maleylacetoacetate isomerase: IA1_10885.
  Phenylacetaldehyde => Phenylacetic acid. Phenylacetaldehyde + NAD+ + H2O <=> Phenylacetic acid + NADH + H+ (R02536, EC 1.2.1.39). Catalysed by phenylacetaldehyde dehydrogenase: IA1_15105.
